One subsystem of ecModel_batch (SysBioChalmers/EnzymeConstrained_humanModels), a genome-scale metabolic model of Homo sapiens: 571 reactions and 99 genes (part 3 of 4).

- cholesterol [endoplasmic reticulum] + H+ [endoplasmic reticulum] + NADPH [endoplasmic reticulum] + O2 [endoplasmic reticulum] + 5.2659e-08 prot_O95992 [extracellular] → 25-hydroxycholesterol [endoplasmic reticulum] + H2O [endoplasmic reticulum] + NADP+ [endoplasmic reticulum]. (No1), encoded by CH25H.
- cholesterol [endoplasmic reticulum] + H+ [endoplasmic reticulum] + NADPH [endoplasmic reticulum] + O2 [endoplasmic reticulum] + 5.2659e-08 prot_O95992 [extracellular] → 20-hydroxycholesterol [endoplasmic reticulum] + H2O [endoplasmic reticulum] + NADP+ [endoplasmic reticulum]. (No1), encoded by CH25H.
- 20-hydroxycholesterol + NAD+ → pmet_HMR_1783 in the endoplasmic reticulum. (arm), encoded by HSD3B1 or HSD3B2.
- 0.0023148 prot_P14060 [extracellular] + pmet_HMR_1783 [endoplasmic reticulum] → 7alpha-hydroxycholest-4-en-3-one [endoplasmic reticulum] + H+ [endoplasmic reticulum] + NADH [endoplasmic reticulum]. (No1), encoded by HSD3B1.
- 0.0023148 prot_P26439 [extracellular] + pmet_HMR_1783 [endoplasmic reticulum] → 7alpha-hydroxycholest-4-en-3-one [endoplasmic reticulum] + H+ [endoplasmic reticulum] + NADH [endoplasmic reticulum]. (No2), encoded by HSD3B2.
- cholesterol [mitochondria] + H+ [mitochondria] + NADPH [mitochondria] + O2 [mitochondria] + 5.2659e-08 prot_O95992 [extracellular] → 26-hydroxycholesterol [mitochondria] + H2O [mitochondria] + NADP+ [mitochondria]. (No1), encoded by CH25H.
- 26-hydroxycholesterol + NAD+ → H+ + NADH + 7alpha-hydroxycholest-4-en-3-one in the mitochondria. RE2814 (EC 3.5.1.14), no gene assigned.
- 2 H+ + 2 NADPH + 7alpha-hydroxycholest-4-en-3-one → 5beta-cholestane-3alpha,7alpha-diol + 2 NADP+ in the mitochondria. 3Alpha-Hydroxysteroid 3-Dehydrogenase (Si-Specific) (reversible) (EC 1.1.1.50), no gene assigned.
- 5beta-cholestane-3alpha,7alpha-diol + 2 NADP+ → 2 H+ + 2 NADPH + 7alpha-hydroxycholest-4-en-3-one in the mitochondria. 3Alpha-Hydroxysteroid 3-Dehydrogenase (Si-Specific) (EC 1.1.1.50), no gene assigned.
- H+ + NADH + 7alpha-hydroxycholest-4-en-3-one → 26-hydroxycholesterol + NAD+ in the mitochondria. RE2814M (reversible) (EC 3.5.1.14), no gene assigned.
- 26-hydroxycholesterol [mitochondria] + NADP+ [mitochondria] + 0.0038052 prot_Q02318 [extracellular] → 3beta-hydroxy-5-cholestenal [mitochondria] + H+ [mitochondria] + NADPH [mitochondria]. (No1), encoded by CYP27A1.
- 3beta-hydroxy-5-cholestenal [mitochondria] + H2O [mitochondria] + NADP+ [mitochondria] + 0.0038052 prot_Q02318 [extracellular] → 3beta-hydroxy-5-cholestene-27-oate [mitochondria] + 2 H+ [mitochondria] + NADPH [mitochondria]. (No1), encoded by CYP27A1.
- 3beta-hydroxy-5-cholestene-27-oate [mitochondria] + H+ [mitochondria] + NADPH [mitochondria] + O2 [mitochondria] + 0.0038052 prot_Q02318 [extracellular] → 3beta,7alpha-dihydroxy-5-cholestenoate [mitochondria] + H2O [mitochondria] + NADP+ [mitochondria]. (No1), encoded by CYP27A1.
- 3beta,7alpha-dihydroxy-5-cholestenoate [mitochondria] + NADP+ [mitochondria] + 0.0038052 prot_Q02318 [extracellular] → 7alpha-hydroxy-3-oxo-4-cholestenoic acid [mitochondria] + H+ [mitochondria] + NADPH [mitochondria]. (No1), encoded by CYP27A1.
- 3beta-hydroxy-5-cholestene-27-oate [mitochondria] + 2 H+ [mitochondria] + NADPH [mitochondria] + 0.0038052 prot_Q02318 [extracellular] → 3beta-hydroxy-5-cholestenal [mitochondria] + H2O [mitochondria] + NADP+ [mitochondria]. (reversible) (No1), encoded by CYP27A1.
- 3beta-hydroxy-5-cholestenal [mitochondria] + H+ [mitochondria] + NADPH [mitochondria] + 0.0038052 prot_Q02318 [extracellular] → 26-hydroxycholesterol [mitochondria] + NADP+ [mitochondria]. (reversible) (No1), encoded by CYP27A1.
- 26-hydroxycholesterol + H+ + NADPH + O2 → pmet_HMR_1798 in the mitochondria. (arm), encoded by CYP2E1 or CYP27A1.
- 1.177e-05 prot_P05181 [extracellular] + pmet_HMR_1798 [mitochondria] → cholest-5-ene-3beta,7alpha,27-triol [mitochondria] + H2O [mitochondria] + NADP+ [mitochondria]. (No1), encoded by CYP2E1.
- cholest-5-ene-3beta,7alpha,27-triol [mitochondria] + H+ [mitochondria] + 2 NADPH [mitochondria] + 2 O2 [mitochondria] + 0.0038052 prot_Q02318 [extracellular] → 3beta,7alpha-dihydroxy-5-cholestenoate [mitochondria] + 3 H2O [mitochondria] + 2 NADP+ [mitochondria]. (No1), encoded by CYP27A1.
- 0.0038052 prot_Q02318 [extracellular] + pmet_HMR_1798 [mitochondria] → cholest-5-ene-3beta,7alpha,27-triol [mitochondria] + H2O [mitochondria] + NADP+ [mitochondria]. (No2), encoded by CYP27A1.
- H+ + NADH + 7alpha-hydroxycholest-4-en-3-one → pmet_RE1796M_REV in the mitochondria. Steroid Delta-Isomerase (reversible) (arm), encoded by HSD3B1 or HSD3B2.
- 0.00016835 prot_P14060 [extracellular] + pmet_RE1796M_REV [mitochondria] → NAD+ [mitochondria] + 20-hydroxycholesterol [mitochondria]. Steroid Delta-Isomerase (reversible) (No1), encoded by HSD3B1.
- NAD+ + 20-hydroxycholesterol → pmet_RE1796M in the mitochondria. Steroid Delta-Isomerase (arm), encoded by HSD3B1 or HSD3B2.
- 0.0023148 prot_P14060 [extracellular] + pmet_RE1796M [mitochondria] → H+ [mitochondria] + NADH [mitochondria] + 7alpha-hydroxycholest-4-en-3-one [mitochondria]. Steroid Delta-Isomerase (No1), encoded by HSD3B1.
- 0.0023148 prot_P26439 [extracellular] + pmet_RE1796M [mitochondria] → H+ [mitochondria] + NADH [mitochondria] + 7alpha-hydroxycholest-4-en-3-one [mitochondria]. Steroid Delta-Isomerase (No2), encoded by HSD3B2.
- 0.00016835 prot_P26439 [extracellular] + pmet_RE1796M_REV [mitochondria] → NAD+ [mitochondria] + 20-hydroxycholesterol [mitochondria]. Steroid Delta-Isomerase (reversible) (No2), encoded by HSD3B2.
- 5beta-cholestane-3alpha,7alpha-diol [mitochondria] + H+ [mitochondria] + NADPH [mitochondria] + O2 [mitochondria] + 0.0012801 prot_Q02318 [extracellular] → 5beta-cholestane-3alpha,7alpha,26-triol [mitochondria] + H2O [mitochondria] + NADP+ [mitochondria]. (No1), encoded by CYP27A1.
- 5beta-cholestane-3alpha,7alpha,26-triol [mitochondria] + NADP+ [mitochondria] + 0.0038052 prot_Q02318 [extracellular] → 3alpha,7alpha-dihydroxy-5beta-cholestan-26-al [mitochondria] + H+ [mitochondria] + NADPH [mitochondria]. (No1), encoded by CYP27A1.
- 3alpha,7alpha-dihydroxy-5beta-cholestan-26-al [mitochondria] + NADPH [mitochondria] + O2 [mitochondria] + 0.0038052 prot_Q02318 [extracellular] → 3alpha,7alpha-dihydroxy-5beta-cholestanate [mitochondria] + H2O [mitochondria] + NADP+ [mitochondria]. (No1), encoded by CYP27A1.
- 3alpha,7alpha-dihydroxy-5beta-cholestanate [mitochondria] + 2 H+ [mitochondria] + NADPH [mitochondria] + 0.0038052 prot_Q02318 [extracellular] → 3alpha,7alpha-dihydroxy-5beta-cholestan-26-al [mitochondria] + H2O [mitochondria] + NADP+ [mitochondria]. RE1807M (reversible) (No1), encoded by CYP27A1.
- 3alpha,7alpha-dihydroxy-5beta-cholestan-26-al [mitochondria] + H2O [mitochondria] + NADP+ [mitochondria] + 0.0038052 prot_Q02318 [extracellular] → 3alpha,7alpha-dihydroxy-5beta-cholestanate [mitochondria] + 2 H+ [mitochondria] + NADPH [mitochondria]. RE1807M (No1), encoded by CYP27A1.
- 3alpha,7alpha-dihydroxy-5beta-cholestan-26-al [mitochondria] + H+ [mitochondria] + NADH [mitochondria] + 0.0038052 prot_Q02318 [extracellular] → 5beta-cholestane-3alpha,7alpha,26-triol [mitochondria] + NAD+ [mitochondria]. RE1804M (reversible) (No1), encoded by CYP27A1.
- 5beta-cholestane-3alpha,7alpha,26-triol [mitochondria] + H+ [mitochondria] + NADPH [mitochondria] + O2 [mitochondria] + 0.0038052 prot_Q02318 [extracellular] → 3alpha,7alpha-dihydroxy-5beta-cholestan-26-al [mitochondria] + 2 H2O [mitochondria] + NADP+ [mitochondria]. 5-Beta-Cytochrome P450, Family 27, Subfamily A, Polypeptide 1 (No1), encoded by CYP27A1.
- 5beta-cholestane-3alpha,7alpha,26-triol [mitochondria] + NAD+ [mitochondria] + 0.0038052 prot_Q02318 [extracellular] → 3alpha,7alpha-dihydroxy-5beta-cholestan-26-al [mitochondria] + H+ [mitochondria] + NADH [mitochondria]. RE1804M (No1), encoded by CYP27A1.
- 5beta-cholestane-3alpha,7alpha-diol [mitochondria] + H+ [mitochondria] + NADPH [mitochondria] + O2 [mitochondria] + 0.0012801 prot_Q02318 [extracellular] → 5beta-cholestane-3alpha,7alpha,27-triol [mitochondria] + H2O [mitochondria] + NADP+ [mitochondria]. (No1), encoded by CYP27A1.
- 5beta-cholestane-3alpha,7alpha,27-triol [mitochondria] + NAD+ [mitochondria] + 0.0038052 prot_Q02318 [extracellular] → 3alpha,7alpha-dihydroxy-5beta-cholestan-27-al [mitochondria] + H+ [mitochondria] + NADH [mitochondria]. (No1), encoded by CYP27A1.
- 3alpha,7alpha-dihydroxy-5beta-cholestan-27-al [mitochondria] + H2O [mitochondria] + NADP+ [mitochondria] + 0.0038052 prot_Q02318 [extracellular] → 3alpha,7alpha-dihydroxy-5beta-cholestanate [mitochondria] + 2 H+ [mitochondria] + NADPH [mitochondria]. (No1), encoded by CYP27A1.
- 5beta-cholestane-3alpha,7alpha-diol [mitochondria] + H+ [mitochondria] + NADPH [mitochondria] + O2 [mitochondria] + 0.0012801 prot_Q02318 [extracellular] → H2O [mitochondria] + NADP+ [mitochondria] + 5Beta-Cholestane-3Alpha,7Alpha,27-Triol [mitochondria]. RE1826M (No1), encoded by CYP27A1.
- cholesterol [endoplasmic reticulum] + H+ [endoplasmic reticulum] + NADPH [endoplasmic reticulum] + O2 [endoplasmic reticulum] + 5.2659e-08 prot_O95992 [extracellular] → 26-hydroxycholesterol [endoplasmic reticulum] + H2O [endoplasmic reticulum] + NADP+ [endoplasmic reticulum]. (No1), encoded by CH25H.
- 26-hydroxycholesterol + NAD+ → 7alpha-hydroxycholest-4-en-3-one + H+ + NADH in the endoplasmic reticulum. HMR_1787, no gene assigned.
- 26-hydroxycholesterol [endoplasmic reticulum] + H+ [endoplasmic reticulum] + NADPH [endoplasmic reticulum] + O2 [endoplasmic reticulum] + 0.0084175 prot_O75881 [extracellular] → H2O [endoplasmic reticulum] + NADP+ [endoplasmic reticulum] + cholest-5-ene-3beta,7alpha,27-triol [endoplasmic reticulum]. Oxysterol 7Alpha-Hydroxylase (No1), encoded by CYP7B1.
- cholesterol [cytosol] + H+ [cytosol] + NADPH [cytosol] + O2 [cytosol] + 5.2659e-08 prot_O95992 [extracellular] → 26-hydroxycholesterol [cytosol] + H2O [cytosol] + NADP+ [cytosol]. (No1), encoded by CH25H.
- 26-hydroxycholesterol + NADP+ → H+ + NADPH + 3beta-hydroxy-5-cholestenal in the cytosol. RE1827 (EC 5.3.3.1), no gene assigned.
- H2O + NADP+ + 3beta-hydroxy-5-cholestenal → 2 H+ + NADPH + 3beta-hydroxy-5-cholestene-27-oate in the cytosol. RE1830 (EC 1.14.13.67), no gene assigned.
- H+ + NADPH + O2 + 3beta-hydroxy-5-cholestene-27-oate → H2O + NADP+ + 3beta,7alpha-dihydroxy-5-cholestenoate in the cytosol. RE1828, no gene assigned.
- 2 H+ + NADPH + 3beta-hydroxy-5-cholestene-27-oate → H2O + NADP+ + 3beta-hydroxy-5-cholestenal in the cytosol. RE1830C (reversible) (EC 1.14.13.67), no gene assigned.
- H2O + NADP+ + 3beta-hydroxy-5-cholestenal → 2 H+ + lithocholate + NADPH in the cytosol. Formation of Lithocholic Acid, no gene assigned. Closed in the default model.
- H+ + NADPH + 3beta-hydroxy-5-cholestenal → 26-hydroxycholesterol + NADP+ in the cytosol. RE1827C (reversible) (EC 5.3.3.1), no gene assigned.
- 26-hydroxycholesterol + H+ + NADPH + O2 → pmet_HMR_1797 in the cytosol. (arm), encoded by CYP2E1 or CYP27A1.
- 1.177e-05 prot_P05181 [extracellular] + pmet_HMR_1797 [cytosol] → cholest-5-ene-3beta,7alpha,27-triol [cytosol] + H2O [cytosol] + NADP+ [cytosol]. (No1), encoded by CYP2E1.
- 0.0038052 prot_Q02318 [extracellular] + pmet_HMR_1797 [cytosol] → cholest-5-ene-3beta,7alpha,27-triol [cytosol] + H2O [cytosol] + NADP+ [cytosol]. (No2), encoded by CYP27A1.
- 5beta-cholestan-3alpha,7alpha,12alpha-triol [endoplasmic reticulum] + H+ [endoplasmic reticulum] + NADPH [endoplasmic reticulum] + O2 [endoplasmic reticulum] + 2.1786e-05 prot_P08684 [extracellular] → 5beta-cholestane-3alpha,7alpha,12alpha,25-tetrol [endoplasmic reticulum] + H2O [endoplasmic reticulum] + NADP+ [endoplasmic reticulum]. (No1), encoded by CYP3A4.
- 5beta-cholestane-3alpha,7alpha,12alpha,25-tetrol [endoplasmic reticulum] + H+ [endoplasmic reticulum] + NADPH [endoplasmic reticulum] + O2 [endoplasmic reticulum] + 0.0038052 prot_Q02318 [extracellular] → 5beta-cholestane-3alpha,7alpha,12alpha,24s,25-pentol [endoplasmic reticulum] + H2O [endoplasmic reticulum] + NADP+ [endoplasmic reticulum]. (No1), encoded by CYP27A1.
- 5beta-cholestane-3alpha,7alpha,12alpha,24s,25-pentol + NADP+ → pmet_HMR_1813_REV in the endoplasmic reticulum. (reversible) (arm), encoded by HSD17B14 or HSD3B7 or DHRS2 or HTATIP2 or RDH10 or MDH1B or RDH12 or CBR4 or CTBP1 or RDH13 or BDH2 or HSD11B1L or SDR9C7 or SDR16C5 or HSD11B2 or SDR42E2 or SDR42E1 or WWOX or AKR1C1 or ADH5 or AKR1B10 or HSD17B11 or AKR1C4 or HSD17B8 or AKR1B15 or RDH14.
- 1.1067e-06 prot_Q9BPX1 [extracellular] + pmet_HMR_1813_REV [endoplasmic reticulum] → 3alpha,7alpha,12alpha,25-tetrahydroxy-5beta-cholestane-24-one [endoplasmic reticulum] + H+ [endoplasmic reticulum] + NADPH [endoplasmic reticulum]. (reversible) (No1), encoded by HSD17B14.
- 3alpha,7alpha,12alpha,25-tetrahydroxy-5beta-cholestane-24-one + H+ + NADPH → pmet_HMR_1813 in the endoplasmic reticulum. (arm), encoded by HSD17B14 or HSD3B7 or DHRS2 or HTATIP2 or RDH10 or MDH1B or RDH12 or CBR4 or CTBP1 or RDH13 or BDH2 or HSD11B1L or SDR9C7 or SDR16C5 or HSD11B2 or SDR42E2 or SDR42E1 or WWOX or AKR1C1 or ADH5 or AKR1B10 or HSD17B11 or AKR1C4 or HSD17B8 or AKR1B15 or RDH14.
- 1.5518e-06 prot_Q9BPX1 [extracellular] + pmet_HMR_1813 [endoplasmic reticulum] → 5beta-cholestane-3alpha,7alpha,12alpha,24s,25-pentol [endoplasmic reticulum] + NADP+ [endoplasmic reticulum]. (No1), encoded by HSD17B14.
- 0.0015753 prot_Q9H2F3 [extracellular] + pmet_HMR_1813 [endoplasmic reticulum] → 5beta-cholestane-3alpha,7alpha,12alpha,24s,25-pentol [endoplasmic reticulum] + NADP+ [endoplasmic reticulum]. (No2), encoded by HSD3B7.
- 1.5518e-06 prot_Q13268 [extracellular] + pmet_HMR_1813 [endoplasmic reticulum] → 5beta-cholestane-3alpha,7alpha,12alpha,24s,25-pentol [endoplasmic reticulum] + NADP+ [endoplasmic reticulum]. (No3), encoded by DHRS2.
- 1.5518e-06 prot_Q9BUP3 [extracellular] + pmet_HMR_1813 [endoplasmic reticulum] → 5beta-cholestane-3alpha,7alpha,12alpha,24s,25-pentol [endoplasmic reticulum] + NADP+ [endoplasmic reticulum]. (No4), encoded by HTATIP2.
- 0.50505 prot_Q8IZV5 [extracellular] + pmet_HMR_1813 [endoplasmic reticulum] → 5beta-cholestane-3alpha,7alpha,12alpha,24s,25-pentol [endoplasmic reticulum] + NADP+ [endoplasmic reticulum]. (No5), encoded by RDH10.
- 1.5518e-06 prot_Q5I0G3 [extracellular] + pmet_HMR_1813 [endoplasmic reticulum] → 5beta-cholestane-3alpha,7alpha,12alpha,24s,25-pentol [endoplasmic reticulum] + NADP+ [endoplasmic reticulum]. (No6), encoded by MDH1B.
- 1.5518e-06 prot_Q96NR8 [extracellular] + pmet_HMR_1813 [endoplasmic reticulum] → 5beta-cholestane-3alpha,7alpha,12alpha,24s,25-pentol [endoplasmic reticulum] + NADP+ [endoplasmic reticulum]. (No7), encoded by RDH12.
- 1.5518e-06 prot_Q8N4T8 [extracellular] + pmet_HMR_1813 [endoplasmic reticulum] → 5beta-cholestane-3alpha,7alpha,12alpha,24s,25-pentol [endoplasmic reticulum] + NADP+ [endoplasmic reticulum]. (No8), encoded by CBR4.
- 1.5518e-06 prot_Q13363 [extracellular] + pmet_HMR_1813 [endoplasmic reticulum] → 5beta-cholestane-3alpha,7alpha,12alpha,24s,25-pentol [endoplasmic reticulum] + NADP+ [endoplasmic reticulum]. (No9), encoded by CTBP1.
- 1.5518e-06 prot_Q8NBN7 [extracellular] + pmet_HMR_1813 [endoplasmic reticulum] → 5beta-cholestane-3alpha,7alpha,12alpha,24s,25-pentol [endoplasmic reticulum] + NADP+ [endoplasmic reticulum]. (No10), encoded by RDH13.
- 0.00054825 prot_Q9BUT1 [extracellular] + pmet_HMR_1813 [endoplasmic reticulum] → 5beta-cholestane-3alpha,7alpha,12alpha,24s,25-pentol [endoplasmic reticulum] + NADP+ [endoplasmic reticulum]. (No11), encoded by BDH2.
- 1.5518e-06 prot_Q7Z5J1 [extracellular] + pmet_HMR_1813 [endoplasmic reticulum] → 5beta-cholestane-3alpha,7alpha,12alpha,24s,25-pentol [endoplasmic reticulum] + NADP+ [endoplasmic reticulum]. (No12), encoded by HSD11B1L.
- 1.5518e-06 prot_Q8NEX9 [extracellular] + pmet_HMR_1813 [endoplasmic reticulum] → 5beta-cholestane-3alpha,7alpha,12alpha,24s,25-pentol [endoplasmic reticulum] + NADP+ [endoplasmic reticulum]. (No13), encoded by SDR9C7.
- 0.013889 prot_Q8N3Y7 [extracellular] + pmet_HMR_1813 [endoplasmic reticulum] → 5beta-cholestane-3alpha,7alpha,12alpha,24s,25-pentol [endoplasmic reticulum] + NADP+ [endoplasmic reticulum]. (No14), encoded by SDR16C5.
- 1.5518e-06 prot_P80365 [extracellular] + pmet_HMR_1813 [endoplasmic reticulum] → 5beta-cholestane-3alpha,7alpha,12alpha,24s,25-pentol [endoplasmic reticulum] + NADP+ [endoplasmic reticulum]. (No15), encoded by HSD11B2.
- 1.5518e-06 prot_A6NKP2 [extracellular] + pmet_HMR_1813 [endoplasmic reticulum] → 5beta-cholestane-3alpha,7alpha,12alpha,24s,25-pentol [endoplasmic reticulum] + NADP+ [endoplasmic reticulum]. (No16), encoded by SDR42E2.
- 1.5518e-06 prot_Q8WUS8 [extracellular] + pmet_HMR_1813 [endoplasmic reticulum] → 5beta-cholestane-3alpha,7alpha,12alpha,24s,25-pentol [endoplasmic reticulum] + NADP+ [endoplasmic reticulum]. (No17), encoded by SDR42E1.
- 1.5518e-06 prot_Q9NZC7 [extracellular] + pmet_HMR_1813 [endoplasmic reticulum] → 5beta-cholestane-3alpha,7alpha,12alpha,24s,25-pentol [endoplasmic reticulum] + NADP+ [endoplasmic reticulum]. (No18), encoded by WWOX.
- 0.00019425 prot_Q04828 [extracellular] + pmet_HMR_1813 [endoplasmic reticulum] → 5beta-cholestane-3alpha,7alpha,12alpha,24s,25-pentol [endoplasmic reticulum] + NADP+ [endoplasmic reticulum]. (No19), encoded by AKR1C1.
- 5.7774e-08 prot_P11766 [extracellular] + pmet_HMR_1813 [endoplasmic reticulum] → 5beta-cholestane-3alpha,7alpha,12alpha,24s,25-pentol [endoplasmic reticulum] + NADP+ [endoplasmic reticulum]. (No20), encoded by ADH5.
- 1.5518e-06 prot_O60218 [extracellular] + pmet_HMR_1813 [endoplasmic reticulum] → 5beta-cholestane-3alpha,7alpha,12alpha,24s,25-pentol [endoplasmic reticulum] + NADP+ [endoplasmic reticulum]. (No21), encoded by AKR1B10.
- 4.7893e-05 prot_Q8NBQ5 [extracellular] + pmet_HMR_1813 [endoplasmic reticulum] → 5beta-cholestane-3alpha,7alpha,12alpha,24s,25-pentol [endoplasmic reticulum] + NADP+ [endoplasmic reticulum]. (No22), encoded by HSD17B11.
- 0.0036075 prot_P17516 [extracellular] + pmet_HMR_1813 [endoplasmic reticulum] → 5beta-cholestane-3alpha,7alpha,12alpha,24s,25-pentol [endoplasmic reticulum] + NADP+ [endoplasmic reticulum]. (No23), encoded by AKR1C4.
- 4.7893e-05 prot_Q92506 [extracellular] + pmet_HMR_1813 [endoplasmic reticulum] → 5beta-cholestane-3alpha,7alpha,12alpha,24s,25-pentol [endoplasmic reticulum] + NADP+ [endoplasmic reticulum]. (No24), encoded by HSD17B8.
- 4.7893e-05 prot_C9JRZ8 [extracellular] + pmet_HMR_1813 [endoplasmic reticulum] → 5beta-cholestane-3alpha,7alpha,12alpha,24s,25-pentol [endoplasmic reticulum] + NADP+ [endoplasmic reticulum]. (No25), encoded by AKR1B15.
- 1.5518e-06 prot_Q9HBH5 [extracellular] + pmet_HMR_1813 [endoplasmic reticulum] → 5beta-cholestane-3alpha,7alpha,12alpha,24s,25-pentol [endoplasmic reticulum] + NADP+ [endoplasmic reticulum]. (No26), encoded by RDH14.
- 0.0015753 prot_Q9H2F3 [extracellular] + pmet_HMR_1813_REV [endoplasmic reticulum] → 3alpha,7alpha,12alpha,25-tetrahydroxy-5beta-cholestane-24-one [endoplasmic reticulum] + H+ [endoplasmic reticulum] + NADPH [endoplasmic reticulum]. (reversible) (No2), encoded by HSD3B7.
- 1.1067e-06 prot_Q13268 [extracellular] + pmet_HMR_1813_REV [endoplasmic reticulum] → 3alpha,7alpha,12alpha,25-tetrahydroxy-5beta-cholestane-24-one [endoplasmic reticulum] + H+ [endoplasmic reticulum] + NADPH [endoplasmic reticulum]. (reversible) (No3), encoded by DHRS2.
- 1.1067e-06 prot_Q9BUP3 [extracellular] + pmet_HMR_1813_REV [endoplasmic reticulum] → 3alpha,7alpha,12alpha,25-tetrahydroxy-5beta-cholestane-24-one [endoplasmic reticulum] + H+ [endoplasmic reticulum] + NADPH [endoplasmic reticulum]. (reversible) (No4), encoded by HTATIP2.
- 0.15432 prot_Q8IZV5 [extracellular] + pmet_HMR_1813_REV [endoplasmic reticulum] → 3alpha,7alpha,12alpha,25-tetrahydroxy-5beta-cholestane-24-one [endoplasmic reticulum] + H+ [endoplasmic reticulum] + NADPH [endoplasmic reticulum]. (reversible) (No5), encoded by RDH10.
- 1.1067e-06 prot_Q5I0G3 [extracellular] + pmet_HMR_1813_REV [endoplasmic reticulum] → 3alpha,7alpha,12alpha,25-tetrahydroxy-5beta-cholestane-24-one [endoplasmic reticulum] + H+ [endoplasmic reticulum] + NADPH [endoplasmic reticulum]. (reversible) (No6), encoded by MDH1B.
- 1.1067e-06 prot_Q96NR8 [extracellular] + pmet_HMR_1813_REV [endoplasmic reticulum] → 3alpha,7alpha,12alpha,25-tetrahydroxy-5beta-cholestane-24-one [endoplasmic reticulum] + H+ [endoplasmic reticulum] + NADPH [endoplasmic reticulum]. (reversible) (No7), encoded by RDH12.
- 1.1067e-06 prot_Q8N4T8 [extracellular] + pmet_HMR_1813_REV [endoplasmic reticulum] → 3alpha,7alpha,12alpha,25-tetrahydroxy-5beta-cholestane-24-one [endoplasmic reticulum] + H+ [endoplasmic reticulum] + NADPH [endoplasmic reticulum]. (reversible) (No8), encoded by CBR4.
- 1.1067e-06 prot_Q13363 [extracellular] + pmet_HMR_1813_REV [endoplasmic reticulum] → 3alpha,7alpha,12alpha,25-tetrahydroxy-5beta-cholestane-24-one [endoplasmic reticulum] + H+ [endoplasmic reticulum] + NADPH [endoplasmic reticulum]. (reversible) (No9), encoded by CTBP1.
- 1.1067e-06 prot_Q8NBN7 [extracellular] + pmet_HMR_1813_REV [endoplasmic reticulum] → 3alpha,7alpha,12alpha,25-tetrahydroxy-5beta-cholestane-24-one [endoplasmic reticulum] + H+ [endoplasmic reticulum] + NADPH [endoplasmic reticulum]. (reversible) (No10), encoded by RDH13.
- 0.00054825 prot_Q9BUT1 [extracellular] + pmet_HMR_1813_REV [endoplasmic reticulum] → 3alpha,7alpha,12alpha,25-tetrahydroxy-5beta-cholestane-24-one [endoplasmic reticulum] + H+ [endoplasmic reticulum] + NADPH [endoplasmic reticulum]. (reversible) (No11), encoded by BDH2.
- 1.1067e-06 prot_Q7Z5J1 [extracellular] + pmet_HMR_1813_REV [endoplasmic reticulum] → 3alpha,7alpha,12alpha,25-tetrahydroxy-5beta-cholestane-24-one [endoplasmic reticulum] + H+ [endoplasmic reticulum] + NADPH [endoplasmic reticulum]. (reversible) (No12), encoded by HSD11B1L.
- 1.1067e-06 prot_Q8NEX9 [extracellular] + pmet_HMR_1813_REV [endoplasmic reticulum] → 3alpha,7alpha,12alpha,25-tetrahydroxy-5beta-cholestane-24-one [endoplasmic reticulum] + H+ [endoplasmic reticulum] + NADPH [endoplasmic reticulum]. (reversible) (No13), encoded by SDR9C7.
- 0.013889 prot_Q8N3Y7 [extracellular] + pmet_HMR_1813_REV [endoplasmic reticulum] → 3alpha,7alpha,12alpha,25-tetrahydroxy-5beta-cholestane-24-one [endoplasmic reticulum] + H+ [endoplasmic reticulum] + NADPH [endoplasmic reticulum]. (reversible) (No14), encoded by SDR16C5.
- 1.1067e-06 prot_P80365 [extracellular] + pmet_HMR_1813_REV [endoplasmic reticulum] → 3alpha,7alpha,12alpha,25-tetrahydroxy-5beta-cholestane-24-one [endoplasmic reticulum] + H+ [endoplasmic reticulum] + NADPH [endoplasmic reticulum]. (reversible) (No15), encoded by HSD11B2.
- 1.1067e-06 prot_A6NKP2 [extracellular] + pmet_HMR_1813_REV [endoplasmic reticulum] → 3alpha,7alpha,12alpha,25-tetrahydroxy-5beta-cholestane-24-one [endoplasmic reticulum] + H+ [endoplasmic reticulum] + NADPH [endoplasmic reticulum]. (reversible) (No16), encoded by SDR42E2.
- 1.1067e-06 prot_Q8WUS8 [extracellular] + pmet_HMR_1813_REV [endoplasmic reticulum] → 3alpha,7alpha,12alpha,25-tetrahydroxy-5beta-cholestane-24-one [endoplasmic reticulum] + H+ [endoplasmic reticulum] + NADPH [endoplasmic reticulum]. (reversible) (No17), encoded by SDR42E1.
- 1.1067e-06 prot_Q9NZC7 [extracellular] + pmet_HMR_1813_REV [endoplasmic reticulum] → 3alpha,7alpha,12alpha,25-tetrahydroxy-5beta-cholestane-24-one [endoplasmic reticulum] + H+ [endoplasmic reticulum] + NADPH [endoplasmic reticulum]. (reversible) (No18), encoded by WWOX.
- 0.00018275 prot_Q04828 [extracellular] + pmet_HMR_1813_REV [endoplasmic reticulum] → 3alpha,7alpha,12alpha,25-tetrahydroxy-5beta-cholestane-24-one [endoplasmic reticulum] + H+ [endoplasmic reticulum] + NADPH [endoplasmic reticulum]. (reversible) (No19), encoded by AKR1C1.
- 9.812e-07 prot_P11766 [extracellular] + pmet_HMR_1813_REV [endoplasmic reticulum] → 3alpha,7alpha,12alpha,25-tetrahydroxy-5beta-cholestane-24-one [endoplasmic reticulum] + H+ [endoplasmic reticulum] + NADPH [endoplasmic reticulum]. (reversible) (No20), encoded by ADH5.
- 1.1067e-06 prot_O60218 [extracellular] + pmet_HMR_1813_REV [endoplasmic reticulum] → 3alpha,7alpha,12alpha,25-tetrahydroxy-5beta-cholestane-24-one [endoplasmic reticulum] + H+ [endoplasmic reticulum] + NADPH [endoplasmic reticulum]. (reversible) (No21), encoded by AKR1B10.
- 4.7893e-05 prot_Q8NBQ5 [extracellular] + pmet_HMR_1813_REV [endoplasmic reticulum] → 3alpha,7alpha,12alpha,25-tetrahydroxy-5beta-cholestane-24-one [endoplasmic reticulum] + H+ [endoplasmic reticulum] + NADPH [endoplasmic reticulum]. (reversible) (No22), encoded by HSD17B11.
- 1.1067e-06 prot_P17516 [extracellular] + pmet_HMR_1813_REV [endoplasmic reticulum] → 3alpha,7alpha,12alpha,25-tetrahydroxy-5beta-cholestane-24-one [endoplasmic reticulum] + H+ [endoplasmic reticulum] + NADPH [endoplasmic reticulum]. (reversible) (No23), encoded by AKR1C4.
- 4.7893e-05 prot_Q92506 [extracellular] + pmet_HMR_1813_REV [endoplasmic reticulum] → 3alpha,7alpha,12alpha,25-tetrahydroxy-5beta-cholestane-24-one [endoplasmic reticulum] + H+ [endoplasmic reticulum] + NADPH [endoplasmic reticulum]. (reversible) (No24), encoded by HSD17B8.
- 4.7893e-05 prot_C9JRZ8 [extracellular] + pmet_HMR_1813_REV [endoplasmic reticulum] → 3alpha,7alpha,12alpha,25-tetrahydroxy-5beta-cholestane-24-one [endoplasmic reticulum] + H+ [endoplasmic reticulum] + NADPH [endoplasmic reticulum]. (reversible) (No25), encoded by AKR1B15.
- 1.1067e-06 prot_Q9HBH5 [extracellular] + pmet_HMR_1813_REV [endoplasmic reticulum] → 3alpha,7alpha,12alpha,25-tetrahydroxy-5beta-cholestane-24-one [endoplasmic reticulum] + H+ [endoplasmic reticulum] + NADPH [endoplasmic reticulum]. (reversible) (No26), encoded by RDH14.
- 5beta-cholestane-3alpha,7alpha,12alpha,25-tetrol [endoplasmic reticulum] + H+ [endoplasmic reticulum] + NADPH [endoplasmic reticulum] + O2 [endoplasmic reticulum] + 2.1786e-05 prot_P08684 [extracellular] → 5beta-cholestane-3alpha,7alpha,12alpha,23,25-pentol [endoplasmic reticulum] + H2O [endoplasmic reticulum] + NADP+ [endoplasmic reticulum]. (No1), encoded by CYP3A4.
- 5beta-cholestane-3alpha,7alpha,12alpha,25-tetrol [endoplasmic reticulum] + H+ [endoplasmic reticulum] + NADPH [endoplasmic reticulum] + O2 [endoplasmic reticulum] + 2.1786e-05 prot_P08684 [extracellular] → 5beta-cholestane-3alpha,7alpha,12alpha,24r,25-pentol [endoplasmic reticulum] + H2O [endoplasmic reticulum] + NADP+ [endoplasmic reticulum]. (No1), encoded by CYP3A4.
- 5beta-cholestane-3alpha,7alpha,12alpha,25-tetrol [endoplasmic reticulum] + H+ [endoplasmic reticulum] + NADPH [endoplasmic reticulum] + O2 [endoplasmic reticulum] + 2.1786e-05 prot_P08684 [extracellular] → 5beta-cholestane-3alpha,7alpha,12alpha,25,27-pentol [endoplasmic reticulum] + H2O [endoplasmic reticulum] + NADP+ [endoplasmic reticulum]. (No1), encoded by CYP3A4.
- cholate [endoplasmic reticulum] + H2O [endoplasmic reticulum] + NADP+ [endoplasmic reticulum] + 0.0023148 prot_P22680 [extracellular] → 3alpha,12alpha-dihydroxy-5beta-cholanate [endoplasmic reticulum] + H+ [endoplasmic reticulum] + NADPH [endoplasmic reticulum] + O2 [endoplasmic reticulum]. (No1), encoded by CYP7A1.
- 3alpha,12alpha-dihydroxy-5beta-cholanate + ATP + CoA → pmet_HMR_1833 in the endoplasmic reticulum. (arm), encoded by SLC27A5 or SLC27A2.
- 0.00017815 prot_Q9Y2P5 [extracellular] + pmet_HMR_1833 [endoplasmic reticulum] → AMP [endoplasmic reticulum] + deoxycholoyl-CoA [endoplasmic reticulum] + PPi [endoplasmic reticulum]. (No1), encoded by SLC27A5.
- AMP + deoxycholoyl-CoA + PPi → pmet_HMR_1833_REV in the endoplasmic reticulum. (reversible) (arm), encoded by SLC27A5 or SLC27A2.
- 0.00017815 prot_Q9Y2P5 [extracellular] + pmet_HMR_1833_REV [endoplasmic reticulum] → 3alpha,12alpha-dihydroxy-5beta-cholanate [endoplasmic reticulum] + ATP [endoplasmic reticulum] + CoA [endoplasmic reticulum]. (reversible) (No1), encoded by SLC27A5.
- 3alpha,12alpha-dihydroxy-5beta-cholanate + UDP-glucuronate → pmet_DCA24GSr in the endoplasmic reticulum. UDP-Glucuronosyltransferase (UGT) ER (deoxycholic acid) (arm), encoded by UGT2B7 or UGT2A1.
- 1.9399e-07 prot_P16662 [extracellular] + pmet_DCA24GSr [endoplasmic reticulum] → UDP [endoplasmic reticulum] + Deoxycholic acid-24glucuronide, CDA-24G [endoplasmic reticulum]. UDP-Glucuronosyltransferase (UGT) ER (deoxycholic acid) (No1), encoded by UGT2B7.
- 1.9399e-07 prot_Q9Y4X1 [extracellular] + pmet_DCA24GSr [endoplasmic reticulum] → UDP [endoplasmic reticulum] + Deoxycholic acid-24glucuronide, CDA-24G [endoplasmic reticulum]. UDP-Glucuronosyltransferase (UGT) ER (deoxycholic acid) (No2), encoded by UGT2A1.
- 3alpha,12alpha-dihydroxy-5beta-cholanate + UDP-glucuronate → pmet_DCA3GSr in the endoplasmic reticulum. UDP-Glucuronosyltransferase (UGT) ER (deoxycholic acid) (arm), encoded by UGT2B7 or UGT2A1.
- 1.9399e-07 prot_P16662 [extracellular] + pmet_DCA3GSr [endoplasmic reticulum] → UDP [endoplasmic reticulum] + Deoxycholic acid-3glucuronide, CDA-3G [endoplasmic reticulum]. UDP-Glucuronosyltransferase (UGT) ER (deoxycholic acid) (No1), encoded by UGT2B7.
- 1.9399e-07 prot_Q9Y4X1 [extracellular] + pmet_DCA3GSr [endoplasmic reticulum] → UDP [endoplasmic reticulum] + Deoxycholic acid-3glucuronide, CDA-3G [endoplasmic reticulum]. UDP-Glucuronosyltransferase (UGT) ER (deoxycholic acid) (No2), encoded by UGT2A1.
- 0.00023148 prot_O14975 [extracellular] + pmet_HMR_1833_REV [endoplasmic reticulum] → 3alpha,12alpha-dihydroxy-5beta-cholanate [endoplasmic reticulum] + ATP [endoplasmic reticulum] + CoA [endoplasmic reticulum]. (reversible) (No2), encoded by SLC27A2.
- 0.0095785 prot_O14975 [extracellular] + pmet_HMR_1833 [endoplasmic reticulum] → AMP [endoplasmic reticulum] + deoxycholoyl-CoA [endoplasmic reticulum] + PPi [endoplasmic reticulum]. (No2), encoded by SLC27A2.
- H+ [endoplasmic reticulum] + lithocholate [endoplasmic reticulum] + NADPH [endoplasmic reticulum] + O2 [endoplasmic reticulum] + 0.00061492 prot_Q9UNU6 [extracellular] → 3alpha,12alpha-dihydroxy-5beta-cholanate [endoplasmic reticulum] + H2O [endoplasmic reticulum] + NADP+ [endoplasmic reticulum]. (No1), encoded by CYP8B1.

Subsystem: Bile acid biosynthesis